Bordetella_SEED_model (cristalzucsd/Achromobacter_xylosoxidans): Arginine and proline metabolism
Organism: Achromobacter
29 reactions and 50 genes.
The model file names no subsystems; reactions are grouped by the subsystem or pathway that their identifiers have in BiGG, VMH, KEGG or MetaCyc, so a group may be only a fragment of its pathway.

reaction | equation | compartment | EC | gene rule | PMID
Creatinine iminohydrolase | H+ + H2O + Creatinine <=> NH3 + N-Methylhydantoin | cytosol_0 | 3.5.4.1, 3.5.4.21 | fig or 222.273.peg.5297 | -
1 Pyrroline 4 hydroxy 2 carboxylate aminohydrolase decyclizing | NH3 + 2,5-Dioxopentanoate => H+ + H2O + 1-Pyrroline-4-hydroxy-2-carboxylate | cytosol_0 | 3.5.4.22 | (fig or 222.273.peg.823 or fig or 222.273.peg.2814) or fig or 222.273.peg.721 | -
R07418 | H2O + NADP + gamma-glutamyl-gamma-butyraldehyde => 2 H+ + NADPH + gamma-Glutamyl-GABA | cytosol_0 | 1.2.1.- | fig or 222.273.peg.2160 | -
4 Guanidinobutanamide amidohydrolase | H2O + 4-Guanidinobutanamide => NH3 + 4-Guanidinobutanoate | cytosol_0 | 3.5.1.4 | fig or 222.273.peg.4540 or fig or 222.273.peg.3413 or fig or 222.273.peg.5670 | -
4 Guanidinobutanoate amidinohydrolase | H2O + 4-Guanidinobutanoate <=> Urea + GABA | cytosol_0 | 3.5.3.7 | fig or 222.273.peg.53 or fig or 222.273.peg.1209 or fig or 222.273.peg.1911 or fig or 222.273.peg.49 | -
Urea carbon dioxide ligase ADP forming | ATP + H2CO3 + Urea => H+ + ADP + Phosphate + Allophanate | cytosol_0 | 6.3.4.6 | fig or 222.273.peg.5015 | -
urea 1 carboxylate amidohydrolase | 3 H+ + H2O + Allophanate => 2 CO2 + 2 NH3 | cytosol_0 | 3.5.1.54 | fig or 222.273.peg.5016 or ((fig or 222.273.peg.241 or fig or 222.273.peg.516) and (fig or 222.273.peg.517 or fig or 222.273.peg.240)) | -
L Arginine 4 aminobutanoate amidinotransferase | L-Arginine + GABA <=> Ornithine + 4-Guanidinobutanoate | cytosol_0 | 2.1.4.1 | fig or 222.273.peg.2960 or fig or 222.273.peg.4787 | -
N2 Acetyl L ornithine L glutamate N acetyltransferase | L-Glutamate + N-Acetylornithine <=> N-Acetyl-L-glutamate + Ornithine | cytosol_0 | 2.3.1.35 | fig or 222.273.peg.603 | -
L ornithine carboxy lyase putrescine forming | H+ + Ornithine => CO2 + Putrescine | cytosol_0 | 4.1.1.17 | fig or 222.273.peg.5390 or (fig or 222.273.peg.3997 or fig or 222.273.peg.5971) | -
L ornithine ammonia lyase cyclizing L proline forming | Ornithine <=> NH3 + L-Proline | cytosol_0 | 4.3.1.12 | fig or 222.273.peg.3948 or fig or 222.273.peg.3016 or fig or 222.273.peg.294 | -
Proline dehydrogenase | FAD + L-Proline <=> FADH2 + 1-Pyrroline-5-carboxylate | cytosol_0 | 1.5.99.8 | fig or 222.273.peg.2303 | -
L Proline NADP plus 5 oxidoreductase | NADP + L-Proline <=> 2 H+ + NADPH + 1-Pyrroline-5-carboxylate | cytosol_0 | 1.5.1.2 | fig or 222.273.peg.3153 or fig or 222.273.peg.5550 | -
L Proline NAD plus 5 oxidoreductase | NAD + L-Proline <=> 2 H+ + NADH + 1-Pyrroline-5-carboxylate | cytosol_0 | 1.5.1.2 | fig or 222.273.peg.5550 or fig or 222.273.peg.3153 | -
proline racemase | L-Proline <=> D-Proline | cytosol_0 | 5.1.1.4 | fig or 222.273.peg.4731 | -
Carbamoyl phosphate L ornithine carbamoyltransferase | Ornithine + Carbamoylphosphate => H+ + Phosphate + Citrulline | cytosol_0 | 2.1.3.3 | fig or 222.273.peg.1903 | -
L arginine carboxy lyase agmatine forming | H+ + L-Arginine => CO2 + Agmatine | cytosol_0 | 4.1.1.19 | fig or 222.273.peg.5390 | -
L Arginine amidinohydrolase | H2O + L-Arginine => Ornithine + Urea | cytosol_0 | 3.5.3.1 | fig or 222.273.peg.3131 | -
carbamoyl phosphate N2 acetyl L ornithine carbamoyltransferase | N-Acetylornithine + Carbamoylphosphate => H+ + Phosphate + N-Acetyl-L-citrulline | cytosol_0 | 2.1.3.9 | fig or 222.273.peg.4914 | -
trans 4 Hydroxy L proline acceptor oxidoreductase | FAD + trans-4-Hydroxy-L-proline <=> FADH2 + 3-Hydroxy-L-1-pyrroline-5-carboxylate | cytosol_0 | 1.5.-.- | fig or 222.273.peg.2303 | -
4 Aminobutyraldehyde NAD plus oxidoreductase | H2O + NADP + 4-Aminobutanal => 2 H+ + NADPH + GABA | cytosol_0 | 1.2.1.3 | fig or 222.273.peg.5480 or fig or 222.273.peg.393 or fig or 222.273.peg.6043 or fig or 222.273.peg.394 or fig or 222.273.peg.2482 or fig or 222.273.peg.395 or fig or 222.273.peg.2184 or fig or 222.273.peg.345 | -
4 aminobutanal NAD plus 1 oxidoreductase | H2O + NAD + 4-Aminobutanal => 2 H+ + NADH + GABA | cytosol_0 | 1.2.1.-, 1.2.1.19, 1.2.1.3 | (fig or 222.273.peg.395 or fig or 222.273.peg.2184 or fig or 222.273.peg.2482 or fig or 222.273.peg.394 or fig or 222.273.peg.345 or fig or 222.273.peg.5480 or fig or 222.273.peg.6043 or fig or 222.273.peg.393) or fig or 222.273.peg.2160 | -
R07417 | H2O + NAD + gamma-glutamyl-gamma-butyraldehyde => 2 H+ + NADH + gamma-Glutamyl-GABA | cytosol_0 | 1.2.1.- | fig or 222.273.peg.2160 | -
N acetyl L glutamate 5 semialdehyde NADP plus 5 oxidoreductase phosphrylating | H+ + NADPH + n-acetylglutamyl-phosphate => Phosphate + NADP + 2-Acetamido-5-oxopentanoate | cytosol_0 | 1.2.1.38 | fig or 222.273.peg.2865 or fig or 222.273.peg.2864 or fig or 222.273.peg.707 | -
ATP L glutamate 5 phosphotransferase | ATP + L-Glutamate <=> ADP + L-Glutamyl 5-phosphate | cytosol_0 | 2.7.2.11 | fig or 222.273.peg.5677 | -
L glutamate 5 semialdehyde NADP plus 5 oxidoreductase phosphorylating | H+ + NADPH + L-Glutamyl 5-phosphate => Phosphate + NADP + L-Glutamate5-semialdehyde | cytosol_0 | 1.2.1.41 | fig or 222.273.peg.4697 | -
R03314 | L-Glutamate5-semialdehyde => H+ + H2O + 1-Pyrroline-5-carboxylate | cytosol_0 | - | unknown gene | -
L Glutamate 5 semialdehyde NAD plus oxidoreductase | H2O + NAD + L-Glutamate5-semialdehyde => 2 H+ + L-Glutamate + NADH | cytosol_0 | 1.2.1.88, 1.5.1.12 | fig or 222.273.peg.3967 | -
acetyl CoA L glutamate N acetyltransferase | Acetyl-CoA + L-Glutamate => H+ + CoA + N-Acetyl-L-glutamate | cytosol_0 | 2.3.1.1 | fig or 222.273.peg.603 or fig or 222.273.peg.1937 | -

Genes: fig, 222.273.peg.5677, 222.273.peg.603, 222.273.peg.1937, 222.273.peg.5297, 222.273.peg.5390, 222.273.peg.3997, 222.273.peg.5971, 222.273.peg.823, 222.273.peg.2814, 222.273.peg.721, 222.273.peg.2160, 222.273.peg.3948, 222.273.peg.3016, 222.273.peg.294, 222.273.peg.2303, 222.273.peg.4540, 222.273.peg.3413, 222.273.peg.5670, 222.273.peg.53, 222.273.peg.1209, 222.273.peg.1911, 222.273.peg.49, 222.273.peg.3131, 222.273.peg.3153, 222.273.peg.5550, 222.273.peg.4914, 222.273.peg.2960, 222.273.peg.4787, 222.273.peg.5480, 222.273.peg.393, 222.273.peg.6043, 222.273.peg.394, 222.273.peg.2482, 222.273.peg.395, 222.273.peg.2184, 222.273.peg.345, 222.273.peg.4697, 222.273.peg.2865, 222.273.peg.2864, 222.273.peg.707, 222.273.peg.3967, 222.273.peg.5016, 222.273.peg.241, 222.273.peg.516, 222.273.peg.517, 222.273.peg.240, 222.273.peg.1903, 222.273.peg.4731, 222.273.peg.5015